Tyrosine, Tryptophan, and Phenylalanine Metabolism in an organism or community that the file does not name
Subsystem of SRR9205655.asm1 (Gibbons-Lab/2021_microbiome_course_data), a genome-scale metabolic model of an organism or community that the file does not name. It holds 21 reactions and 28 genes.
The model file names no subsystems; reactions are grouped by the subsystem or pathway that their identifiers have in BiGG, VMH, KEGG or MetaCyc, so a group may be only a fragment of its pathway.

1. 3-deoxy-D-arabino-heptulosonate 7-phosphate synthetase, EC 2.5.1.54
   D-Erythrose 4-phosphate + H2O + Phosphoenolpyruvate → 2-Dehydro-3-deoxy-D-arabino-heptonate 7-phosphate + Phosphate  (cytosol)
   Genes: k141_38_22

2. 3-dehydroquinate synthase, EC 4.2.3.4
   2-Dehydro-3-deoxy-D-arabino-heptonate 7-phosphate → 3-Dehydroquinate + Phosphate  (cytosol)
   Genes: k141_51_170 or k141_55_37

3. 3-dehydroquinate dehydratase, irreversible, EC 4.2.1.10
   3-Dehydroquinate → 3-Dehydroshikimate + H2O  (cytosol)
   Genes: k141_119_19 or k141_51_170 or k141_78_84

4. Shikimate dehydrogenase, EC 1.1.1.25, 1.1.1.282
   3-Dehydroshikimate + H+ + NADPH ⇌ NADP+ + Shikimate  (cytosol)
   Genes: k141_110_123 or k141_51_170

5. Shikimate kinase, EC 2.7.1.71
   ATP + Shikimate → ADP + H+ + Shikimate 5-phosphate  (cytosol)
   Genes: k141_121_25 or k141_51_170 or k141_55_37

6. 3-phosphoshikimate 1-carboxyvinyltransferase, EC 2.5.1.19
   Phosphoenolpyruvate + Shikimate 5-phosphate ⇌ 5-O-(1-Carboxyvinyl)-3-phosphoshikimate + Phosphate  (cytosol)
   Genes: k141_51_170

7. Chorismate synthase, EC 4.2.3.5
   5-O-(1-Carboxyvinyl)-3-phosphoshikimate → Chorismate + Phosphate  (cytosol)
   Genes: k141_118_250

8. Anthranilate synthase, EC 4.1.3.27
   Chorismate + L-Glutamine → Anthranilate + L-Glutamate + H+ + Pyruvate  (cytosol)
   Genes: k141_10_46 or k141_10_47 or (k141_10_45 and k141_10_47) or (k141_10_46 and k141_10_47)

9. Anthranilate phosphoribosyltransferase, EC 2.4.2.18
   Anthranilate + 5-Phospho-alpha-D-ribose 1-diphosphate → Diphosphate + N-(5-Phospho-D-ribosyl)anthranilate  (cytosol)
   Genes: k141_10_45 or k141_10_46 or k141_10_47

10. Phosphoribosylanthranilate isomerase (irreversible), EC 5.3.1.24
   N-(5-Phospho-D-ribosyl)anthranilate → 1-(2-Carboxyphenylamino)-1-deoxy-D-ribulose 5-phosphate  (cytosol)
   Genes: k141_10_43 or k141_10_44 or k141_28_132

11. Indole-3-glycerol-phosphate synthase, EC 4.1.1.48
   1-(2-Carboxyphenylamino)-1-deoxy-D-ribulose 5-phosphate + H+ → C'-(3-Indolyl)-glycerol 3-phosphate + CO2 + H2O  (cytosol)
   Genes: k141_10_44 or k141_10_46

12. Tryptophan synthase (indoleglycerol phosphate), EC 4.2.1.20
   C'-(3-Indolyl)-glycerol 3-phosphate + L-Serine → Glyceraldehyde 3-phosphate + H2O + L-Tryptophan  (cytosol)
   Genes: k141_10_42 or k141_10_48 or (k141_10_42 and k141_10_48) or (k141_10_42 and k141_110_4) or (k141_10_42 and k141_10_48 and k141_110_4)

13. Tryptophanase (L-tryptophan), EC 4.1.99.1
   H2O + L-Tryptophan ⇌ Indole + Ammonium + Pyruvate  (cytosol)
   Genes: k141_28_17

14. Tryptophan synthase (indole), EC 4.2.1.122, 4.2.1.20
   Indole + L-Serine → H2O + L-Tryptophan  (cytosol)
   Genes: k141_10_48 or k141_110_4 or (k141_10_42 and k141_10_48)

15. Tryptophan synthase (indoleglycerol phosphate), EC 4.1.2.8, 4.2.1.20
   C'-(3-Indolyl)-glycerol 3-phosphate → Glyceraldehyde 3-phosphate + Indole  (cytosol)
   Genes: k141_10_42 or k141_10_48 or (k141_10_42 and k141_10_48)

16. Phenylalanine transaminase, EC 2.6.1.1, 2.6.1.5, 2.6.1.57, 2.6.1.9
   2-Oxoglutarate + L-Phenylalanine ⇌ L-Glutamate + Phenylpyruvate  (cytosol)
   Genes: k141_108_32 or k141_121_42 or k141_28_33 or k141_29_11 or k141_38_21 or k141_63_11 or k141_80_62 or k141_98_73

17. Tyrosine transaminase, EC 2.6.1.1, 2.6.1.5, 2.6.1.57, 2.6.1.9
   2-Oxoglutarate + L-Tyrosine ⇌ 3-(4-Hydroxyphenyl)pyruvate + L-Glutamate  (cytosol)
   Genes: k141_108_32 or k141_121_42 or k141_28_33 or k141_29_11 or k141_38_21 or k141_63_11 or k141_80_62 or k141_98_73

18. Tyrosine transaminase  irreversible, EC 2.6.1.1, 2.6.1.5, 2.6.1.57, 2.6.1.9
   3-(4-Hydroxyphenyl)pyruvate + L-Glutamate → 2-Oxoglutarate + L-Tyrosine  (cytosol)
   Genes: k141_29_11 or k141_80_62

19. Chorismate mutase, EC 5.4.99.5
   Chorismate → Prephenate  (cytosol)
   Genes: k141_38_20 or k141_38_22 or k141_38_23

20. Prephenate dehydrogenase, EC 1.3.1.12
   NAD+ + Prephenate → 3-(4-Hydroxyphenyl)pyruvate + CO2 + NADH  (cytosol)
   Genes: k141_38_23

21. Prephenate dehydratase, EC 4.2.1.51, 4.2.1.91
   H+ + Prephenate → CO2 + H2O + Phenylpyruvate  (cytosol)
   Genes: k141_38_20

Genes: k141_10_45, k141_10_46, k141_10_47, k141_38_20, k141_38_22, k141_38_23, k141_118_250, k141_51_170, k141_55_37, k141_119_19, k141_78_84, k141_10_44, k141_108_32, k141_121_42, k141_28_33, k141_29_11, k141_38_21, k141_63_11, k141_80_62, k141_98_73, k141_10_43, k141_28_132, k141_110_123, k141_121_25, k141_28_17, k141_10_42, k141_10_48, k141_110_4